# Carbon metabolism - Litorilituus sediminis
KEGG pathway lsd01200
Organism: Litorilituus sediminis (Prokaryotes > Bacteria > other Gammaproteobacteria > Litorilituus)
The steps and any description are KEGG's general ones. This genome's genes are matched to them by orthology.
Only part of this genome's gene assignments is listed here.
Class: Pathway map

Carbon metabolism is the most basic aspect of life. This map presents an overall view of central carbon metabolism, where the number of carbons is shown for each compound denoted by a circle, excluding a cofactor (CoA, CoM, THF, or THMPT) that is replaced by an asterisk. The map contains carbon utilization pathways of glycolysis (map00010), pentose phosphate pathway (map00030), and citrate cycle (map00020), and six known carbon fixation pathways (map00710 and map00720) as well as some pathways of methane metabolism (map00680). The six carbon fixation pathways are: (1) reductive pentose phosphate cycle (Calvin cycle) in plants and cyanobacteria that perform oxygenic photosynthesis, (2) reductive citrate cycle in photosynthetic green sulfur bacteria and some chemolithoautotrophs, (3) 3-hydroxypropionate bi-cycle in photosynthetic green nonsulfur bacteria, two variants of 4-hydroxybutyrate pathways in Crenarchaeota called (4) hydroxypropionate-hydroxybutyrate cycle and (5) dicarboxylate-hydroxybutyrate cycle, and (6) reductive acetyl-CoA pathway in methanogenic bacteria.

Pentose phosphate pathway (Pentose phosphate cycle) (module M00004, complete in this genome):
(1) beta-D-Glucose 6-phosphate => D-Glucono-1,5-lactone 6-phosphate. beta-D-Glucose 6-phosphate + NADP+ <=> D-Glucono-1,5-lactone 6-phosphate + NADPH + H+ (R02736, EC 1.1.1.363, 1.1.1.49). Catalysed by glucose-6-phosphate 1-dehydrogenase: zwf (EMK97_01585). Alternatively: beta-D-Glucose 6-phosphate + NAD+ <=> D-Glucono-1,5-lactone 6-phosphate + NADH + H+ (R10907, EC 1.1.1.363). Catalysed by glucose-6-phosphate 1-dehydrogenase: zwf.
(2) D-Glucono-1,5-lactone 6-phosphate => 6-Phospho-D-gluconate. D-Glucono-1,5-lactone 6-phosphate + H2O <=> 6-Phospho-D-gluconate (R02035, EC 3.1.1.31). Catalysed by 6-phosphogluconolactonase: pgl (EMK97_01590).
(3) 6-Phospho-D-gluconate => D-Ribulose 5-phosphate. 6-Phospho-D-gluconate + NADP+ <=> D-Ribulose 5-phosphate + CO2 + NADPH + H+ (R01528, EC 1.1.1.44). Catalysed by 6-phosphogluconate dehydrogenase: gndA (EMK97_01925). Alternatively: 6-Phospho-D-gluconate + NAD+ <=> D-Ribulose 5-phosphate + CO2 + NADH + H+ (R10221, EC 1.1.1.343). Catalysed by 6-phosphogluconate dehydrogenase: gndA.
(4) D-Ribulose 5-phosphate <=> D-Xylulose 5-phosphate (R01529, EC 5.1.3.1). Catalysed by ribulose-phosphate 3-epimerase: EMK97_09105.
(5) From the product of step 3: D-Ribulose 5-phosphate <=> D-Ribose 5-phosphate. D-Ribose 5-phosphate <=> D-Ribulose 5-phosphate (R01056, EC 5.3.1.6). Catalysed by ribose 5-phosphate isomerase A: rpiA (EMK97_05235).
(6) D-Ribose 5-phosphate + D-Xylulose 5-phosphate <=> Sedoheptulose 7-phosphate + D-Glyceraldehyde 3-phosphate. Sedoheptulose 7-phosphate + D-Glyceraldehyde 3-phosphate <=> D-Ribose 5-phosphate + D-Xylulose 5-phosphate (R01641, EC 2.2.1.1). Catalysed by transketolase: tkt (EMK97_05735).
(7) Sedoheptulose 7-phosphate + D-Glyceraldehyde 3-phosphate <=> D-Erythrose 4-phosphate + D-Fructose 6-phosphate (R08575, EC 2.2.1.2). Catalysed by transaldolase: tal (EMK97_15945).
(8) D-Erythrose 4-phosphate + D-Xylulose 5-phosphate <=> D-Fructose 6-phosphate + D-Glyceraldehyde 3-phosphate. D-Fructose 6-phosphate + D-Glyceraldehyde 3-phosphate <=> D-Erythrose 4-phosphate + D-Xylulose 5-phosphate (R01067, EC 2.2.1.1). Catalysed by transketolase: tkt.
(9) D-Fructose 6-phosphate <=> alpha-D-Glucose 6-phosphate. alpha-D-Glucose 6-phosphate <=> D-Fructose 6-phosphate (R13199, EC 5.3.1.9). Catalysed by glucose-6-phosphate isomerase: EMK97_05880, EMK97_07170.
(10) alpha-D-Glucose 6-phosphate <=> beta-D-Glucose 6-phosphate (R02739, EC 5.3.1.9). Catalysed by glucose-6-phosphate isomerase: EMK97_05880, EMK97_07170.

Glycolysis (Embden-Meyerhof pathway), glucose => pyruvate (module M00001, complete in this genome):
(1) alpha-D-Glucose => alpha-D-Glucose 6-phosphate. ATP + alpha-D-Glucose <=> ADP + alpha-D-Glucose 6-phosphate (R01786, EC 2.7.1.2). Catalysed by glucokinase: EMK97_14525; glucokinase: EMK97_09470.
(2) alpha-D-Glucose 6-phosphate <=> D-Fructose 6-phosphate. Reaction R13199 (EMK97_05880, EMK97_07170), as in step 9 of module M00004.
(3) D-Fructose 6-phosphate => D-Fructose 1,6-bisphosphate. ATP + D-Fructose 6-phosphate <=> ADP + D-Fructose 1,6-bisphosphate (R00756, EC 2.7.1.11). Catalysed by 6-phosphofructokinase 1: EMK97_15530.
(4) D-Fructose 1,6-bisphosphate <=> Glycerone phosphate + D-Glyceraldehyde 3-phosphate (R01068, EC 4.1.2.13). Catalysed by fructose-bisphosphate aldolase, class II: EMK97_05750.
(5) Glycerone phosphate <=> D-Glyceraldehyde 3-phosphate. D-Glyceraldehyde 3-phosphate <=> Glycerone phosphate (R01015, EC 5.3.1.1). Catalysed by triosephosphate isomerase (TIM): EMK97_00260.
(6) D-Glyceraldehyde 3-phosphate <=> 3-Phospho-D-glyceroyl phosphate. D-Glyceraldehyde 3-phosphate + Orthophosphate + NAD+ <=> 3-Phospho-D-glyceroyl phosphate + NADH + H+ (R01061, EC 1.2.1.12). Catalysed by glyceraldehyde 3-phosphate dehydrogenase (phosphorylating): gap (EMK97_01920), EMK97_01940.
(7) 3-Phospho-D-glyceroyl phosphate <=> 3-Phospho-D-glycerate. ATP + 3-Phospho-D-glycerate <=> ADP + 3-Phospho-D-glyceroyl phosphate (R01512, EC 2.7.2.3). Catalysed by phosphoglycerate kinase: EMK97_05745.
(8) 3-Phospho-D-glycerate <=> 2-Phospho-D-glycerate. 2-Phospho-D-glycerate <=> 3-Phospho-D-glycerate (R01518, EC 5.4.2.12). Catalysed by 2,3-bisphosphoglycerate-independent phosphoglycerate mutase: EMK97_13400.
(9) 2-Phospho-D-glycerate <=> Phosphoenolpyruvate. 2-Phospho-D-glycerate <=> Phosphoenolpyruvate + H2O (R00658, EC 4.2.1.11). Catalysed by enolase 1/2/3: EMK97_15930.
(10) Phosphoenolpyruvate => Pyruvate. ATP + Pyruvate <=> ADP + Phosphoenolpyruvate (R00200, EC 2.7.1.40). Catalysed by pyruvate kinase: pyk (EMK97_01575).

Citrate cycle (TCA cycle, Krebs cycle) (module M00009, complete in this genome):
(1) Acetyl-CoA + Oxaloacetate <=> Citrate. Citrate + CoA <=> Acetyl-CoA + H2O + Oxaloacetate (R00351, EC 2.3.3.1, 2.3.3.5). Catalysed by citrate synthase: EMK97_03950, EMK97_16475; 2-methylcitrate synthase: EMK97_02590.
(2) Citrate => Isocitrate. Citrate <=> cis-Aconitate + H2O (R01325, EC 4.2.1.3). Catalysed by aconitate hydratase 2 / 2-methylisocitrate dehydratase: acnB (EMK97_10140), EMK97_10145. Then: Isocitrate <=> cis-Aconitate + H2O (R01900, EC 4.2.1.3). Catalysed by aconitate hydratase 2 / 2-methylisocitrate dehydratase: acnB, EMK97_10145. Alternatively: Citrate <=> Isocitrate (R01324, EC 4.2.1.3). Catalysed by aconitate hydratase 2 / 2-methylisocitrate dehydratase: acnB, EMK97_10145.
(3) Isocitrate => 2-Oxoglutarate. Isocitrate + NADP+ <=> Oxalosuccinate + NADPH + H+ (R01899, EC 1.1.1.42). Catalysed by isocitrate dehydrogenase: EMK97_00950, EMK97_00955. Then: Oxalosuccinate <=> 2-Oxoglutarate + CO2 (R00268, EC 1.1.1.42). Catalysed by isocitrate dehydrogenase: EMK97_00950, EMK97_00955. Alternatively: Isocitrate + NADP+ <=> 2-Oxoglutarate + CO2 + NADPH + H+ (R00267, EC 1.1.1.42). Catalysed by isocitrate dehydrogenase: EMK97_00950, EMK97_00955. Alternatively: Isocitrate + NAD+ <=> 2-Oxoglutarate + CO2 + NADH + H+ (R00709, EC 1.1.1.41). Catalysed by isocitrate dehydrogenase (NAD+): EMK97_18545.
(4) 2-Oxoglutarate + Enzyme N6-(lipoyl)lysine => [Dihydrolipoyllysine-residue succinyltransferase] S-succinyldihydrolipoyllysine. 2-Oxoglutarate + Thiamin diphosphate <=> 3-Carboxy-1-hydroxypropyl-ThPP + CO2 (R00621, EC 1.2.4.2). Catalysed by 2-oxoglutarate dehydrogenase E1 component: sucA (EMK97_03925). Then: 3-Carboxy-1-hydroxypropyl-ThPP + Enzyme N6-(lipoyl)lysine <=> [Dihydrolipoyllysine-residue succinyltransferase] S-succinyldihydrolipoyllysine + Thiamin diphosphate (R03316, EC 1.2.4.2). Catalysed by 2-oxoglutarate dehydrogenase E1 component: sucA. Alternatively: 2-Oxoglutarate + Enzyme N6-(lipoyl)lysine <=> [Dihydrolipoyllysine-residue succinyltransferase] S-succinyldihydrolipoyllysine + CO2 (R01700, EC 1.2.4.2). Catalysed by 2-oxoglutarate dehydrogenase E1 component: sucA.
(5) [Dihydrolipoyllysine-residue succinyltransferase] S-succinyldihydrolipoyllysine => Succinyl-CoA + Enzyme N6-(dihydrolipoyl)lysine. Succinyl-CoA + Enzyme N6-(dihydrolipoyl)lysine <=> CoA + [Dihydrolipoyllysine-residue succinyltransferase] S-succinyldihydrolipoyllysine (R02570, EC 2.3.1.61). Catalysed by 2-oxoglutarate dehydrogenase E2 component (dihydrolipoamide succinyltransferase): odhB (EMK97_03920).
(6) Enzyme N6-(dihydrolipoyl)lysine => Enzyme N6-(lipoyl)lysine. Enzyme N6-(dihydrolipoyl)lysine + NAD+ <=> Enzyme N6-(lipoyl)lysine + NADH + H+ (R07618, EC 1.8.1.4). Catalysed by dihydrolipoyl dehydrogenase: lpdA (EMK97_10230).
(7) Succinyl-CoA <=> Succinate. ATP + Succinate + CoA <=> ADP + Orthophosphate + Succinyl-CoA (R00405, EC 6.2.1.5). Catalysed by succinyl-CoA synthetase alpha subunit: sucD (EMK97_03910); succinyl-CoA synthetase beta subunit: EMK97_03915.
(8) Succinate <=> Fumarate. Quinone + Succinate <=> Hydroquinone + Fumarate (R02164, EC 1.3.5.1). Catalysed by succinate dehydrogenase flavoprotein subunit: EMK97_03935; succinate dehydrogenase iron-sulfur subunit: EMK97_03930; succinate dehydrogenase cytochrome b subunit: sdhC (EMK97_03945); succinate dehydrogenase membrane anchor subunit: sdhD (EMK97_03940).
(9) Fumarate <=> (S)-Malate. (S)-Malate <=> Fumarate + H2O (R01082, EC 4.2.1.2). Catalysed by fumarate hydratase, class I: EMK97_18200; fumarate hydratase, class II: fumC (EMK97_04065).
(10) (S)-Malate <=> Oxaloacetate. (S)-Malate + NAD+ <=> Oxaloacetate + NADH + H+ (R00342, EC 1.1.1.37). Catalysed by malate dehydrogenase: EMK97_15140.

Methylcitrate cycle (module M00982, complete in this genome):
(1) Oxaloacetate + Propanoyl-CoA <=> 2-Methylcitrate. 2-Methylcitrate + CoA <=> Propanoyl-CoA + Oxaloacetate + H2O (R00931, EC 2.3.3.5). Catalysed by 2-methylcitrate synthase: EMK97_02590.
(2) 2-Methylcitrate => 2-Methyl-trans-aconitate. 2-Methylcitrate <=> 2-Methyl-trans-aconitate + H2O (R11263, EC 4.2.1.117). Catalysed by 2-methylcitrate dehydratase (2-methyl-trans-aconitate forming): acnD (EMK97_02585).
(3) 2-Methyl-trans-aconitate <=> (Z)-But-2-ene-1,2,3-tricarboxylate (R11264, EC 5.3.3.-). Catalysed by 2-methylaconitate isomerase: prpF (EMK97_02580).
(4) (Z)-But-2-ene-1,2,3-tricarboxylate <=> (2S,3R)-3-Hydroxybutane-1,2,3-tricarboxylate. (2S,3R)-3-Hydroxybutane-1,2,3-tricarboxylate <=> (Z)-But-2-ene-1,2,3-tricarboxylate + H2O (R04425, EC 4.2.1.99). Catalysed by aconitate hydratase 2 / 2-methylisocitrate dehydratase: acnB, EMK97_10145.
(5) (2S,3R)-3-Hydroxybutane-1,2,3-tricarboxylate <=> Succinate. (2S,3R)-3-Hydroxybutane-1,2,3-tricarboxylate <=> Pyruvate + Succinate (R00409, EC 4.1.3.30). Catalysed by isocitrate/methylisocitrate lyase: EMK97_16455; methylisocitrate lyase: prpB (EMK97_02595).
(6) Succinate <=> Fumarate. Reaction R02164 (EMK97_03935, EMK97_03930, sdhC, sdhD), as in step 8 of module M00009.
(7) Fumarate <=> (S)-Malate. Reaction R01082 (EMK97_18200, fumC), as in step 9 of module M00009.
(8) (S)-Malate <=> Oxaloacetate. Reaction R00342 (EMK97_15140), as in step 10 of module M00009.

Glyoxylate cycle (module M00012, complete in this genome):
(1) Acetyl-CoA + Oxaloacetate <=> Citrate. Reaction R00351 (EMK97_03950, EMK97_16475, EMK97_02590), as in step 1 of module M00009.
(2) Citrate => cis-Aconitate. Reaction R01325 (acnB, EMK97_10145), as in step 2 of module M00009.
(3) cis-Aconitate => Isocitrate. Reaction R01900 (acnB, EMK97_10145), as in step 2 of module M00009.
(4) Isocitrate => Glyoxylate. Isocitrate <=> Succinate + Glyoxylate (R00479, EC 4.1.3.1). Catalysed by isocitrate/methylisocitrate lyase: EMK97_16455.
(5) Acetyl-CoA + Glyoxylate <=> (S)-Malate. (S)-Malate + CoA <=> Acetyl-CoA + H2O + Glyoxylate (R00472, EC 2.3.3.9). Catalysed by malate synthase: EMK97_16435.
(6) (S)-Malate <=> Oxaloacetate. Reaction R00342 (EMK97_15140), as in step 10 of module M00009.

Entner-Doudoroff pathway, glucose-6P => glyceraldehyde-3P + pyruvate (module M00008, complete in this genome):
(1) beta-D-Glucose 6-phosphate => D-Glucono-1,5-lactone 6-phosphate. Reaction R02736 (zwf), as in step 1 of module M00004.
(2) D-Glucono-1,5-lactone 6-phosphate => 6-Phospho-D-gluconate. Reaction R02035 (pgl), as in step 2 of module M00004.
(3) 6-Phospho-D-gluconate => 2-Dehydro-3-deoxy-6-phospho-D-gluconate. 6-Phospho-D-gluconate <=> 2-Dehydro-3-deoxy-6-phospho-D-gluconate + H2O (R02036, EC 4.2.1.12). Catalysed by phosphogluconate dehydratase: EMK97_01595.
(4) 2-Dehydro-3-deoxy-6-phospho-D-gluconate <=> D-Glyceraldehyde 3-phosphate + Pyruvate (R05605, EC 4.1.2.14). Catalysed by 2-dehydro-3-deoxyphosphogluconate aldolase / (4S)-4-hydroxy-2-oxoglutarate aldolase: EMK97_01600.

Glycine cleavage system (module M00621, complete in this genome):
(1) Glycine + Lipoylprotein <=> [Protein]-S8-aminomethyldihydrolipoyllysine + CO2 (R03425, EC 1.4.4.2). Catalysed by glycine cleavage system P protein (glycine dehydrogenase): EMK97_16630.
(2) [Protein]-S8-aminomethyldihydrolipoyllysine + Tetrahydrofolate <=> Dihydrolipoylprotein + 5,10-Methylenetetrahydrofolate + Ammonia (R04125, EC 2.1.2.10). Catalysed by glycine cleavage system T protein (aminomethyltransferase): gcvT (EMK97_16620).
(3) Dihydrolipoylprotein => Lipoylprotein. Dihydrolipoylprotein + NAD+ <=> Lipoylprotein + NADH + H+ (R03815, EC 1.8.1.4). Catalysed by dihydrolipoyl dehydrogenase: lpdA.
(4) From the substrate of step 2: Glycine + Tetrahydrofolate => Ammonia + 5,10-Methylenetetrahydrofolate. Glycine + Tetrahydrofolate + NAD+ <=> 5,10-Methylenetetrahydrofolate + Ammonia + CO2 + NADH + H+ (R01221, EC 1.4.1.27). Catalysed by glycine cleavage system P protein (glycine dehydrogenase): EMK97_16630; dihydrolipoyl dehydrogenase: lpdA; glycine cleavage system T protein (aminomethyltransferase): gcvT; glycine cleavage system H protein: gcvH (EMK97_16625).

Serine biosynthesis, glycerate-3P => serine (module M00020, complete in this genome):
(1) 3-Phospho-D-glycerate => 3-Phosphonooxypyruvate. 3-Phospho-D-glycerate + NAD+ <=> 3-Phosphonooxypyruvate + NADH + H+ (R01513, EC 1.1.1.95). Catalysed by D-3-phosphoglycerate dehydrogenase / 2-oxoglutarate reductase: EMK97_05240.
(2) 3-Phosphonooxypyruvate => O-Phospho-L-serine. O-Phospho-L-serine + 2-Oxoglutarate <=> 3-Phosphonooxypyruvate + L-Glutamate (R04173, EC 2.6.1.52). Catalysed by phosphoserine aminotransferase: serC (EMK97_01880).
(3) O-Phospho-L-serine => L-Serine. O-Phospho-L-serine + H2O <=> L-Serine + Orthophosphate (R00582, EC 3.1.3.3). Catalysed by phosphoserine phosphatase: serB (EMK97_06810).

Cysteine biosynthesis, serine => cysteine (module M00021, complete in this genome):
(1) L-Serine => O-Acetyl-L-serine. L-Serine + Acetyl-CoA <=> O-Acetyl-L-serine + CoA (R00586, EC 2.3.1.30). Catalysed by serine O-acetyltransferase: cysE (EMK97_06700).
(2) O-Acetyl-L-serine + Hydrogen sulfide => L-Cysteine. O-Acetyl-L-serine + Hydrogen sulfide <=> L-Cysteine + Acetate (R00897, EC 2.5.1.47). Catalysed by cysteine synthase: cysK (EMK97_00680), cysK (EMK97_08275).

Phosphate acetyltransferase-acetate kinase pathway, acetyl-CoA => acetate (module M00579, complete in this genome):
(1) Acetyl-CoA <=> Acetyl phosphate. Acetyl-CoA + Orthophosphate <=> CoA + Acetyl phosphate (R00230, EC 2.3.1.8). Catalysed by phosphate acetyltransferase: EMK97_02975.
(2) Acetyl phosphate <=> Acetate. ATP + Acetate <=> ADP + Acetyl phosphate (R00315, EC 2.7.2.1). Catalysed by acetate kinase: EMK97_02970.

Reductive pentose phosphate cycle (Calvin cycle) (module M00165, partly present):
(1) CO2 + D-Ribulose 1,5-bisphosphate => 3-Phospho-D-glycerate. Reaction R00024.
(2) 3-Phospho-D-glycerate <=> 3-Phospho-D-glyceroyl phosphate. Reaction R01512 (EMK97_05745), as in step 7 of module M00001.
(3) 3-Phospho-D-glyceroyl phosphate <=> D-Glyceraldehyde 3-phosphate. Reaction R01061 (gap, EMK97_01940), as in step 6 of module M00001.
(4) D-Glyceraldehyde 3-phosphate <=> Glycerone phosphate. Reaction R01015 (EMK97_00260), as in step 5 of module M00001.
(5) D-Glyceraldehyde 3-phosphate + Glycerone phosphate <=> D-Fructose 1,6-bisphosphate. Reaction R01068 (EMK97_05750), as in step 4 of module M00001.
(6) D-Fructose 1,6-bisphosphate => D-Fructose 6-phosphate. D-Fructose 1,6-bisphosphate + H2O <=> D-Fructose 6-phosphate + Orthophosphate (R00762, EC 3.1.3.11). Catalysed by fructose-1,6-bisphosphatase I: EMK97_09530.
(7) D-Fructose 6-phosphate + D-Glyceraldehyde 3-phosphate <=> D-Erythrose 4-phosphate + D-Xylulose 5-phosphate. Reaction R01067 (tkt), as in step 8 of module M00004.
(8) D-Erythrose 4-phosphate + Glycerone phosphate => Sedoheptulose 1,7-bisphosphate. Sedoheptulose 1,7-bisphosphate <=> Glycerone phosphate + D-Erythrose 4-phosphate (R01829, EC 4.1.2.13). Catalysed by fructose-bisphosphate aldolase, class II: EMK97_05750.
(9) From the product of step 7: D-Erythrose 4-phosphate + D-Fructose 6-phosphate <=> Sedoheptulose 7-phosphate + D-Glyceraldehyde 3-phosphate. Reaction R08575 (tal), as in step 7 of module M00004.
(10) From the product of step 8: Sedoheptulose 1,7-bisphosphate => Sedoheptulose 7-phosphate. Reaction R01845.
(11) Sedoheptulose 7-phosphate + D-Glyceraldehyde 3-phosphate <=> D-Ribose 5-phosphate + D-Xylulose 5-phosphate. Reaction R01641 (tkt), as in step 6 of module M00004.
(12) D-Ribose 5-phosphate <=> D-Ribulose 5-phosphate. Reaction R01056 (rpiA), as in step 5 of module M00004.
(13) From the product of step 11: D-Xylulose 5-phosphate <=> D-Ribulose 5-phosphate. Reaction R01529 (EMK97_09105), as in step 4 of module M00004.
(14) D-Ribulose 5-phosphate => D-Ribulose 1,5-bisphosphate. ATP + D-Ribulose 5-phosphate <=> ADP + D-Ribulose 1,5-bisphosphate (R01523, EC 2.7.1.19). Catalysed by phosphoribulokinase: EMK97_13995.

Photorespiration (module M00532, partly present):
(1) D-Ribulose 1,5-bisphosphate => 2-Phosphoglycolate + 3-Phospho-D-glycerate. Reaction R03140.
(2) 2-Phosphoglycolate => Glycolate. Reaction R01334.
(3) Glycolate + Oxygen => Glyoxylate + Hydrogen peroxide. Reaction R00475.
(4) Hydrogen peroxide => Oxygen. Reaction R00009.
(5) From the product of step 3: Glyoxylate + L-Glutamate => 2-Oxoglutarate + Glycine. Glycine + 2-Oxoglutarate <=> Glyoxylate + L-Glutamate (R00372, EC 2.6.1.44). Catalysed by alanine-glyoxylate transaminase / serine-glyoxylate transaminase / serine-pyruvate transaminase: EMK97_04085.
Alternative to step 5: Glyoxylate => Glycine. L-Alanine + Glyoxylate <=> Pyruvate + Glycine (R00369, EC 2.6.1.44). Catalysed by alanine-glyoxylate transaminase / serine-glyoxylate transaminase / serine-pyruvate transaminase: EMK97_04085.
(6) Glycine => L-Serine. 5,10-Methylenetetrahydrofolate + Glycine + H2O <=> Tetrahydrofolate + L-Serine (R00945, EC 2.1.2.1). Catalysed by glycine hydroxymethyltransferase: EMK97_07505.
(7) L-Serine + Glyoxylate <=> Hydroxypyruvate + Glycine (R00588, EC 2.6.1.45). Catalysed by alanine-glyoxylate transaminase / serine-glyoxylate transaminase / serine-pyruvate transaminase: EMK97_04085.
(8) Hydroxypyruvate => D-Glycerate. D-Glycerate + NAD+ <=> Hydroxypyruvate + NADH + H+ (R01388, EC 1.1.1.29). Catalysed by glycerate dehydrogenase: EMK97_08380.
(9) D-Glycerate => 3-Phospho-D-glycerate. ATP + D-Glycerate <=> ADP + 3-Phospho-D-glycerate (R01514, EC 2.7.1.31). Catalysed by D-glycerate 3-kinase: EMK97_01485.
(10) From the product of step 7: Glycine => Ammonia. Reaction R01221 (EMK97_16630, lpdA, gcvT, gcvH), as in step 4 of module M00621.

Further reactions:
Acetyl-CoA => Malonyl-CoA. ATP + Acetyl-CoA + HCO3- <=> ADP + Orthophosphate + Malonyl-CoA (R00742, EC 6.4.1.2). Catalysed by acetyl-CoA carboxylase, biotin carboxylase subunit: accC (EMK97_08590); acetyl-CoA carboxylase carboxyl transferase subunit alpha: accA (EMK97_05040); acetyl-CoA carboxylase carboxyl transferase subunit beta: EMK97_17555; acetyl-CoA carboxylase biotin carboxyl carrier protein: EMK97_08585.
3-Hydroxypropionyl-CoA => Propenoyl-CoA. 3-Hydroxypropionyl-CoA <=> Propenoyl-CoA + H2O (R03045, EC 4.2.1.17). Catalysed by 3-hydroxyacyl-CoA dehydrogenase / enoyl-CoA hydratase / 3-hydroxybutyryl-CoA epimerase: fadJ (EMK97_04405); 3-hydroxyacyl-CoA dehydrogenase / enoyl-CoA hydratase / 3-hydroxybutyryl-CoA epimerase / enoyl-CoA isomerase: fadB (EMK97_09550).
Crotonoyl-CoA <=> (S)-3-Hydroxybutanoyl-CoA. (S)-3-Hydroxybutanoyl-CoA <=> Crotonoyl-CoA + H2O (R03026, EC 4.2.1.17). Catalysed by 3-hydroxyacyl-CoA dehydrogenase / enoyl-CoA hydratase / 3-hydroxybutyryl-CoA epimerase: fadJ; 3-hydroxyacyl-CoA dehydrogenase / enoyl-CoA hydratase / 3-hydroxybutyryl-CoA epimerase / enoyl-CoA isomerase: fadB.
(S)-3-Hydroxybutanoyl-CoA <=> Acetoacetyl-CoA. (S)-3-Hydroxybutanoyl-CoA + NAD+ <=> Acetoacetyl-CoA + NADH + H+ (R01975, EC 1.1.1.35). Catalysed by 3-hydroxyacyl-CoA dehydrogenase / enoyl-CoA hydratase / 3-hydroxybutyryl-CoA epimerase: fadJ; 3-hydroxyacyl-CoA dehydrogenase / enoyl-CoA hydratase / 3-hydroxybutyryl-CoA epimerase / enoyl-CoA isomerase: fadB.
Acetoacetyl-CoA <=> Acetyl-CoA. 2 Acetyl-CoA <=> CoA + Acetoacetyl-CoA (R00238, EC 2.3.1.9). Catalysed by acetyl-CoA C-acetyltransferase: EMK97_18805.
Pyruvate => Phosphoenolpyruvate. ATP + Pyruvate + H2O <=> AMP + Phosphoenolpyruvate + Orthophosphate (R00199, EC 2.7.9.2). Catalysed by pyruvate, water dikinase: EMK97_02845.
(S)-Malate <=> Pyruvate. (S)-Malate + NAD+ <=> Pyruvate + CO2 + NADH + H+ (R00214, EC 1.1.1.38). Catalysed by malate dehydrogenase (oxaloacetate-decarboxylating): EMK97_08265.
Acetate => Acetyl-CoA. ATP + Acetate + CoA <=> AMP + Diphosphate + Acetyl-CoA (R00235, EC 6.2.1.1). Catalysed by acetyl-CoA synthetase: acs (EMK97_16250).
Formate + Tetrahydrofolate => 10-Formyltetrahydrofolate. Tetrahydrofolate + Formate + ATP <=> ADP + Orthophosphate + 10-Formyltetrahydrofolate (R00943, EC 6.3.4.3). Catalysed by formate--tetrahydrofolate ligase: EMK97_01110.
10-Formyltetrahydrofolate => 5,10-Methenyltetrahydrofolate. 5,10-Methenyltetrahydrofolate + H2O <=> 10-Formyltetrahydrofolate + H+ (R01655, EC 3.5.4.9). Catalysed by methylenetetrahydrofolate dehydrogenase (NADP+) / methenyltetrahydrofolate cyclohydrolase: folD (EMK97_17610).
5,10-Methenyltetrahydrofolate => 5,10-Methylenetetrahydrofolate. 5,10-Methylenetetrahydrofolate + NADP+ <=> 5,10-Methenyltetrahydrofolate + NADPH (R01220, EC 1.5.1.5). Catalysed by methylenetetrahydrofolate dehydrogenase (NADP+) / methenyltetrahydrofolate cyclohydrolase: folD.
3-Oxopropanoate => Acetyl-CoA. 3-Oxopropanoate + CoA + NAD+ <=> Acetyl-CoA + CO2 + NADH + H+ (R00705, EC 1.2.1.18, 1.2.1.27). Catalysed by malonate-semialdehyde dehydrogenase (acetylating) / methylmalonate-semialdehyde dehydrogenase: EMK97_05250.
3-Oxopropanoate => Acetyl-CoA. 3-Oxopropanoate + CoA + NADP+ <=> Acetyl-CoA + CO2 + NADPH + H+ (R00706, EC 1.2.1.18). Catalysed by malonate-semialdehyde dehydrogenase (acetylating) / methylmalonate-semialdehyde dehydrogenase: EMK97_05250.
Oxaloacetate => Phosphoenolpyruvate. ATP + Oxaloacetate <=> ADP + Phosphoenolpyruvate + CO2 (R00341, EC 4.1.1.49). Catalysed by phosphoenolpyruvate carboxykinase (ATP): pckA (EMK97_09440).
(S)-Malate <=> Pyruvate + CO2. (S)-Malate + NADP+ <=> Pyruvate + CO2 + NADPH + H+ (R00216, EC 1.1.1.40). Catalysed by malate dehydrogenase (oxaloacetate-decarboxylating)(NADP+): EMK97_12910.
D-Ribose 5-phosphate <=> 5-Phospho-alpha-D-ribose 1-diphosphate. ATP + D-Ribose 5-phosphate <=> AMP + 5-Phospho-alpha-D-ribose 1-diphosphate (R01049, EC 2.7.6.1). Catalysed by ribose-phosphate pyrophosphokinase: prs (EMK97_03550), EMK97_18470.
Pyruvate => Acetyl-CoA. Pyruvate + CoA + NAD+ <=> Acetyl-CoA + CO2 + NADH + H+ (R00209, EC 1.2.1.104). Catalysed by pyruvate dehydrogenase E1 component: aceE (EMK97_10240); dihydrolipoyl dehydrogenase: lpdA; pyruvate dehydrogenase E2 component (dihydrolipoyllysine-residue acetyltransferase): aceF (EMK97_10235).
Crotonoyl-CoA => Butanoyl-CoA. Butanoyl-CoA + NAD+ <=> Crotonoyl-CoA + NADH + H+ (R01171, EC 1.3.1.44). Catalysed by enoyl-[acyl-carrier protein] reductase / trans-2-enoyl-CoA reductase (NAD+): EMK97_15710.
2-Oxoglutarate => Succinyl-CoA. 2-Oxoglutarate + CoA + NAD+ <=> Succinyl-CoA + CO2 + NADH + H+ (R08549, EC 1.2.1.105). Catalysed by 2-oxoglutarate dehydrogenase E1 component: sucA; dihydrolipoyl dehydrogenase: lpdA; 2-oxoglutarate dehydrogenase E2 component (dihydrolipoamide succinyltransferase): odhB.
alpha-D-Glucose 6-phosphate <=> beta-D-Fructose 6-phosphate (R02740, EC 5.3.1.9). Catalysed by glucose-6-phosphate isomerase: EMK97_05880, EMK97_07170.
L-Serine => Ammonia + Pyruvate. L-Serine <=> Pyruvate + Ammonia (R00220, EC 4.3.1.17, 4.3.1.19). Catalysed by L-serine dehydratase: EMK97_18185; threonine dehydratase: ilvA (EMK97_10450).
Formate => CO2. Formate + NAD+ <=> H+ + CO2 + NADH (R00519, EC 1.17.1.9). Catalysed by formate dehydrogenase major subunit: EMK97_01130.
Formaldehyde => Formate. S-Formylglutathione + H2O <=> Formate + Glutathione (R00527, EC 3.1.2.12). Catalysed by S-formylglutathione hydrolase: fghA (EMK97_06440).
Formaldehyde => Formate. S-(Hydroxymethyl)glutathione + NAD+ <=> S-Formylglutathione + NADH + H+ (R06983, EC 1.1.1.284). Catalysed by S-(hydroxymethyl)glutathione dehydrogenase / alcohol dehydrogenase: EMK97_06445.

Modules complete in this genome:
Serine biosynthesis, glycerate-3P => serine (M00020)
Cysteine biosynthesis, serine => cysteine (M00021)
Citrate cycle, first carbon oxidation, oxaloacetate => 2-oxoglutarate (M00010)
Citrate cycle, second carbon oxidation, 2-oxoglutarate => oxaloacetate (M00011)
Glyoxylate cycle (M00012)
Glycolysis, core module involving three-carbon compounds (M00002)
Pentose phosphate pathway (Pentose phosphate cycle) (M00004)
PRPP biosynthesis, ribose-5P => PRPP (M00005)
Pentose phosphate pathway, oxidative phase, glucose-6P => ribulose-5P (M00006)
Glycolysis (Embden-Meyerhof pathway), glucose => pyruvate (M00001)
Pentose phosphate pathway, non-oxidative phase, fructose-6P => ribose-5P (M00007)
Entner-Doudoroff pathway, glucose-6P => glyceraldehyde-3P + pyruvate (M00008)
Citrate cycle (TCA cycle, Krebs cycle) (M00009)
Glycine cleavage system (M00621)
Phosphate acetyltransferase-acetate kinase pathway, acetyl-CoA => acetate (M00579)
Pyruvate oxidation, pyruvate => acetyl-CoA (M00307)
Methylcitrate cycle (M00982)
